One subsystem of 1196162.3 (emmamglass/PATHGENN), a genome-scale metabolic model of Listeria monocytogenes serotype 4b str. 10-0809: 7 reactions and 25 genes.
The model file names no subsystems; reactions are grouped by the subsystem or pathway that their identifiers have in BiGG, VMH, KEGG or MetaCyc, so a group may be only a fragment of its pathway.
Identifiers like bsym:CIT39_26695 are KEGG genes, often of other species, which seem to stand in for this genome's matching genes.

- Selenate + ATP <=> PPi + Adenylylselenate in the cytosol. ATP:selenate adenylyltransferase (EC 2.7.7.4), encoded by bsym:CIT39_26695 or dvn:HQ394_03370 or pmob:HG718_01310 or bsk:BCA52141_I1379 or nio:NITINOP_1277 or fer:FNB15_04195.
- Selenite + 3 NADPH + 4 H+ <=> Selenide + 3 H2O + 3 NADP in the cytosol. Hydrogen selenide:NADP+ oxidoreductase (EC 1.8.1.-, 1.8.1.9), encoded by chg:AXF12_10775 or rop:ROP_71870 or mvq:MYVA_2637 or mgi:Mflv_0987 or hcv:FTV88_2844 or elm:ELI_0642 or lmo:lmo2478 or git:C6V83_10585 or cte:CT1512 or nom:AAT17_03620.
- H2O + ATP + Selenide <=> Selenophosphate + Phosphate + AMP + H+ in the cytosol. Selenide,Water Dikinase (EC 2.7.9.3), encoded by mbs:MRBBS_2005.
- Methylselenic acid + 2 NADPH + 3 H+ <=> Methaneselenol + 2 H2O + 2 NADP in the cytosol. methaneselenol:NADP+ oxidoreductase (EC 1.8.1.9), encoded by chg:AXF12_10775 or rop:ROP_71870 or mvq:MYVA_2637 or mgi:Mflv_0987 or hcv:FTV88_2844 or elm:ELI_0642 or lmo:lmo2478 or git:C6V83_10585 or cte:CT1512 or nom:AAT17_03620.
- Selenocysteine + O-Phosphorylhomoserine <=> Phosphate + Selenocystathionine in the cytosol. O-phosphorylhomoserine phosphate-lyase (adding selenocysteine) (EC 2.5.1.48), encoded by lmf:LMOf2365_1704.
- Selenocystathionine + H2O <=> NH3 + Pyruvate + Selenohomocysteine in the cytosol. Selenocystathionine L-homocysteine-lyase (deaminating) (EC 4.4.1.8), encoded by lmf:LMOf2365_2341 or lmf:LMOf2365_1703 or fia:NA23_01565.
- Selenohomocysteine + 5-Methyltetrahydropteroyltri-L-glutamate <=> Selenomethionine + Tetrahydropteroyltri-L-glutamate in the cytosol. 5-methyltetrahydropteroyltri-L-glutamate:L-selenohomocysteine Se-methyltransferase (EC 2.1.1.13, 2.1.1.14), encoded by lmf:LMOf2365_0862 or lmog:BN389_17090 or sagr:SAIL_20510 or daa:AKL17_2636.

Subsystem: Selenocompound metabolism